ecModel_batch (SysBioChalmers/EnzymeConstrained_humanModels): Transport reactions (part 14 of 15)
Organism: Homo sapiens
3328 reactions and 348 genes.

2998. Transport of 1-Eicosenoylglycerophosphocholine (Delta 11) , Sn1-Lpc (20:1) (No3) (PCHOLN201_HSABCtNo3)
   2.1786e-06 prot_O95477 [extracellular] + pmet_PCHOLN201_HSABCt [cytosol] → ADP [cytosol] + H+ [cytosol] + Pi [cytosol] + 1-Eicosenoylglycerophosphocholine (Delta 11) ,Sn1-Lpc (20:1) [extracellular]
   Genes: ABCA1

2999. Transport of 1-Eicosenoylglycerophosphocholine (Delta 11) , Sn1-Lpc (20:1) (No4) (PCHOLN201_HSABCtNo4)
   2.1786e-06 prot_O60312 [extracellular] + pmet_PCHOLN201_HSABCt [cytosol] → ADP [cytosol] + H+ [cytosol] + Pi [cytosol] + 1-Eicosenoylglycerophosphocholine (Delta 11) ,Sn1-Lpc (20:1) [extracellular]
   Genes: ATP10A

3000. Transport of 1-Dihomo-Linolenoylglycerophosphocholine (20:3, Delta 8, 11, 14), Lysopc A C20:3, Vescicular (PCHOLN203_HSt1e), EC 3.6.3.44, 3.6.3.1
   1-Dihomo-Linolenoylglycerophosphocholine (20:3, Delta 8, 11, 14), Lysopc A C20:3 [extracellular] → 1-Dihomo-Linolenoylglycerophosphocholine (20:3, Delta 8, 11, 14), Lysopc A C20:3 [cytosol]

3001. Transport of 1-Dihomo-Linolenoylglycerophosphocholine (20:3, Delta 8, 11, 14), Lysopc A C20:3 (arm) (arm_PCHOLN203_HSABCt)
   ATP + H2O + 1-Dihomo-Linolenoylglycerophosphocholine (20:3, Delta 8, 11, 14), Lysopc A C20:3 → pmet_PCHOLN203_HSABCt  (cytosol)
   Genes: ATP8B1 or ATP8B2 or ABCA1 or ATP10A

3002. Transport of 1-Dihomo-Linolenoylglycerophosphocholine (20:3, Delta 8, 11, 14), Lysopc A C20:3 (No1) (PCHOLN203_HSABCtNo1)
   2.1786e-06 prot_O43520 [extracellular] + pmet_PCHOLN203_HSABCt [cytosol] → ADP [cytosol] + H+ [cytosol] + Pi [cytosol] + 1-Dihomo-Linolenoylglycerophosphocholine (20:3, Delta 8, 11, 14), Lysopc A C20:3 [extracellular]
   Genes: ATP8B1

3003. Transport of 1-Dihomo-Linolenoylglycerophosphocholine (20:3, Delta 8, 11, 14), Lysopc A C20:3 (No2) (PCHOLN203_HSABCtNo2)
   2.1786e-06 prot_P98198 [extracellular] + pmet_PCHOLN203_HSABCt [cytosol] → ADP [cytosol] + H+ [cytosol] + Pi [cytosol] + 1-Dihomo-Linolenoylglycerophosphocholine (20:3, Delta 8, 11, 14), Lysopc A C20:3 [extracellular]
   Genes: ATP8B2

3004. Transport of 1-Dihomo-Linolenoylglycerophosphocholine (20:3, Delta 8, 11, 14), Lysopc A C20:3 (No3) (PCHOLN203_HSABCtNo3)
   2.1786e-06 prot_O95477 [extracellular] + pmet_PCHOLN203_HSABCt [cytosol] → ADP [cytosol] + H+ [cytosol] + Pi [cytosol] + 1-Dihomo-Linolenoylglycerophosphocholine (20:3, Delta 8, 11, 14), Lysopc A C20:3 [extracellular]
   Genes: ABCA1

3005. Transport of 1-Dihomo-Linolenoylglycerophosphocholine (20:3, Delta 8, 11, 14), Lysopc A C20:3 (No4) (PCHOLN203_HSABCtNo4)
   2.1786e-06 prot_O60312 [extracellular] + pmet_PCHOLN203_HSABCt [cytosol] → ADP [cytosol] + H+ [cytosol] + Pi [cytosol] + 1-Dihomo-Linolenoylglycerophosphocholine (20:3, Delta 8, 11, 14), Lysopc A C20:3 [extracellular]
   Genes: ATP10A

3006. Transport of 1-Eicosatetraenoylglycerophosphocholine (Delta 8, 11, 14, 17), Sn1-Lpc (20:4), Vescicular (PCHOLN204_HSt1e), EC 3.6.3.44, 3.6.3.1
   1-Eicosatetraenoylglycerophosphocholine (Delta 8, 11, 14, 17), Sn1-Lpc (20:4) [extracellular] → 1-Eicosatetraenoylglycerophosphocholine (Delta 8, 11, 14, 17), Sn1-Lpc (20:4) [cytosol]

3007. Transport of 1-Eicosatetraenoylglycerophosphocholine (Delta 8, 11, 14, 17), Sn1-Lpc (20:4) (arm) (arm_PCHOLN204_HSABCt)
   ATP + H2O + 1-Eicosatetraenoylglycerophosphocholine (Delta 8, 11, 14, 17), Sn1-Lpc (20:4) → pmet_PCHOLN204_HSABCt  (cytosol)
   Genes: ATP8B1 or ATP8B2 or ABCA1 or ATP10A

3008. Transport of 1-Eicosatetraenoylglycerophosphocholine (Delta 8, 11, 14, 17), Sn1-Lpc (20:4) (No1) (PCHOLN204_HSABCtNo1)
   2.1786e-06 prot_O43520 [extracellular] + pmet_PCHOLN204_HSABCt [cytosol] → ADP [cytosol] + H+ [cytosol] + Pi [cytosol] + 1-Eicosatetraenoylglycerophosphocholine (Delta 8, 11, 14, 17), Sn1-Lpc (20:4) [extracellular]
   Genes: ATP8B1

3009. Transport of 1-Eicosatetraenoylglycerophosphocholine (Delta 8, 11, 14, 17), Sn1-Lpc (20:4) (No2) (PCHOLN204_HSABCtNo2)
   2.1786e-06 prot_P98198 [extracellular] + pmet_PCHOLN204_HSABCt [cytosol] → ADP [cytosol] + H+ [cytosol] + Pi [cytosol] + 1-Eicosatetraenoylglycerophosphocholine (Delta 8, 11, 14, 17), Sn1-Lpc (20:4) [extracellular]
   Genes: ATP8B2

3010. Transport of 1-Eicosatetraenoylglycerophosphocholine (Delta 8, 11, 14, 17), Sn1-Lpc (20:4) (No3) (PCHOLN204_HSABCtNo3)
   2.1786e-06 prot_O95477 [extracellular] + pmet_PCHOLN204_HSABCt [cytosol] → ADP [cytosol] + H+ [cytosol] + Pi [cytosol] + 1-Eicosatetraenoylglycerophosphocholine (Delta 8, 11, 14, 17), Sn1-Lpc (20:4) [extracellular]
   Genes: ABCA1

3011. Transport of 1-Eicosatetraenoylglycerophosphocholine (Delta 8, 11, 14, 17), Sn1-Lpc (20:4) (No4) (PCHOLN204_HSABCtNo4)
   2.1786e-06 prot_O60312 [extracellular] + pmet_PCHOLN204_HSABCt [cytosol] → ADP [cytosol] + H+ [cytosol] + Pi [cytosol] + 1-Eicosatetraenoylglycerophosphocholine (Delta 8, 11, 14, 17), Sn1-Lpc (20:4) [extracellular]
   Genes: ATP10A

3012. Transport of 1-Eicosapentenoylglycerophosphocholine (Delta 5, 8, 11, 14, 17), Sn1-Lpc (20:5), Vescicular (PCHOLN205_HSt1e), EC 3.6.3.44, 3.6.3.1
   1-Eicosapentenoylglycerophosphocholine (Delta 5, 8, 11, 14, 17), Sn1-Lpc (20:5) [extracellular] → 1-Eicosapentenoylglycerophosphocholine (Delta 5, 8, 11, 14, 17), Sn1-Lpc (20:5) [cytosol]

3013. Transport of 1-Eicosapentenoylglycerophosphocholine (Delta 5, 8, 11, 14, 17), Sn1-Lpc (20:5) (arm) (arm_PCHOLN205_HSABCt)
   ATP + H2O + 1-Eicosapentenoylglycerophosphocholine (Delta 5, 8, 11, 14, 17), Sn1-Lpc (20:5) → pmet_PCHOLN205_HSABCt  (cytosol)
   Genes: ATP8B1 or ATP8B2 or ABCA1 or ATP10A

3014. Transport of 1-Eicosapentenoylglycerophosphocholine (Delta 5, 8, 11, 14, 17), Sn1-Lpc (20:5) (No1) (PCHOLN205_HSABCtNo1)
   2.1786e-06 prot_O43520 [extracellular] + pmet_PCHOLN205_HSABCt [cytosol] → ADP [cytosol] + H+ [cytosol] + Pi [cytosol] + 1-Eicosapentenoylglycerophosphocholine (Delta 5, 8, 11, 14, 17), Sn1-Lpc (20:5) [extracellular]
   Genes: ATP8B1

3015. Transport of 1-Eicosapentenoylglycerophosphocholine (Delta 5, 8, 11, 14, 17), Sn1-Lpc (20:5) (No2) (PCHOLN205_HSABCtNo2)
   2.1786e-06 prot_P98198 [extracellular] + pmet_PCHOLN205_HSABCt [cytosol] → ADP [cytosol] + H+ [cytosol] + Pi [cytosol] + 1-Eicosapentenoylglycerophosphocholine (Delta 5, 8, 11, 14, 17), Sn1-Lpc (20:5) [extracellular]
   Genes: ATP8B2

3016. Transport of 1-Eicosapentenoylglycerophosphocholine (Delta 5, 8, 11, 14, 17), Sn1-Lpc (20:5) (No3) (PCHOLN205_HSABCtNo3)
   2.1786e-06 prot_O95477 [extracellular] + pmet_PCHOLN205_HSABCt [cytosol] → ADP [cytosol] + H+ [cytosol] + Pi [cytosol] + 1-Eicosapentenoylglycerophosphocholine (Delta 5, 8, 11, 14, 17), Sn1-Lpc (20:5) [extracellular]
   Genes: ABCA1

3017. Transport of 1-Eicosapentenoylglycerophosphocholine (Delta 5, 8, 11, 14, 17), Sn1-Lpc (20:5) (No4) (PCHOLN205_HSABCtNo4)
   2.1786e-06 prot_O60312 [extracellular] + pmet_PCHOLN205_HSABCt [cytosol] → ADP [cytosol] + H+ [cytosol] + Pi [cytosol] + 1-Eicosapentenoylglycerophosphocholine (Delta 5, 8, 11, 14, 17), Sn1-Lpc (20:5) [extracellular]
   Genes: ATP10A

3018. Transport of 1-Docosatetraenoylglycerophosphocholine (Delta 7, 10, 13, 16), Sn1-Lpc (22:4), Vescicular (PCHOLN224_HSt1e), EC 3.6.3.44, 3.6.3.1
   1-Docosatetraenoylglycerophosphocholine (Delta 7, 10, 13, 16), Sn1-Lpc (22:4) [extracellular] → 1-Docosatetraenoylglycerophosphocholine (Delta 7, 10, 13, 16), Sn1-Lpc (22:4) [cytosol]

3019. Transport of 1-Docosatetraenoylglycerophosphocholine (Delta 7, 10, 13, 16), Sn1-Lpc (22:4) (arm) (arm_PCHOLN224_HSABCt)
   ATP + H2O + 1-Docosatetraenoylglycerophosphocholine (Delta 7, 10, 13, 16), Sn1-Lpc (22:4) → pmet_PCHOLN224_HSABCt  (cytosol)
   Genes: ATP8B1 or ATP8B2 or ABCA1 or ATP10A

3020. Transport of 1-Docosatetraenoylglycerophosphocholine (Delta 7, 10, 13, 16), Sn1-Lpc (22:4) (No1) (PCHOLN224_HSABCtNo1)
   2.1786e-06 prot_O43520 [extracellular] + pmet_PCHOLN224_HSABCt [cytosol] → ADP [cytosol] + H+ [cytosol] + Pi [cytosol] + 1-Docosatetraenoylglycerophosphocholine (Delta 7, 10, 13, 16), Sn1-Lpc (22:4) [extracellular]
   Genes: ATP8B1

3021. Transport of 1-Docosatetraenoylglycerophosphocholine (Delta 7, 10, 13, 16), Sn1-Lpc (22:4) (No2) (PCHOLN224_HSABCtNo2)
   2.1786e-06 prot_P98198 [extracellular] + pmet_PCHOLN224_HSABCt [cytosol] → ADP [cytosol] + H+ [cytosol] + Pi [cytosol] + 1-Docosatetraenoylglycerophosphocholine (Delta 7, 10, 13, 16), Sn1-Lpc (22:4) [extracellular]
   Genes: ATP8B2

3022. Transport of 1-Docosatetraenoylglycerophosphocholine (Delta 7, 10, 13, 16), Sn1-Lpc (22:4) (No3) (PCHOLN224_HSABCtNo3)
   2.1786e-06 prot_O95477 [extracellular] + pmet_PCHOLN224_HSABCt [cytosol] → ADP [cytosol] + H+ [cytosol] + Pi [cytosol] + 1-Docosatetraenoylglycerophosphocholine (Delta 7, 10, 13, 16), Sn1-Lpc (22:4) [extracellular]
   Genes: ABCA1

3023. Transport of 1-Docosatetraenoylglycerophosphocholine (Delta 7, 10, 13, 16), Sn1-Lpc (22:4) (No4) (PCHOLN224_HSABCtNo4)
   2.1786e-06 prot_O60312 [extracellular] + pmet_PCHOLN224_HSABCt [cytosol] → ADP [cytosol] + H+ [cytosol] + Pi [cytosol] + 1-Docosatetraenoylglycerophosphocholine (Delta 7, 10, 13, 16), Sn1-Lpc (22:4) [extracellular]
   Genes: ATP10A

3024. Transport of 1-Docosapentenoylglycerophosphocholine (Delta 7, 10, 13, 16, 19), Sn1-Lpc (22:5)-W3, Vescicular (PCHOLN225_HSt1e), EC 3.6.3.44, 3.6.3.1
   1-Docosapentenoylglycerophosphocholine (Delta 7, 10, 13, 16, 19), Sn1-Lpc (22:5)-W3 [extracellular] → 1-Docosapentenoylglycerophosphocholine (Delta 7, 10, 13, 16, 19), Sn1-Lpc (22:5)-W3 [cytosol]

3025. Transport of 1-Docosapentenoylglycerophosphocholine (Delta 7, 10, 13, 16, 19), Sn1-Lpc (22:5)-W3 (arm) (arm_PCHOLN225_HSABCt)
   ATP + H2O + 1-Docosapentenoylglycerophosphocholine (Delta 7, 10, 13, 16, 19), Sn1-Lpc (22:5)-W3 → pmet_PCHOLN225_HSABCt  (cytosol)
   Genes: ATP8B1 or ATP8B2 or ABCA1 or ATP10A

3026. Transport of 1-Docosapentenoylglycerophosphocholine (Delta 7, 10, 13, 16, 19), Sn1-Lpc (22:5)-W3 (No1) (PCHOLN225_HSABCtNo1)
   2.1786e-06 prot_O43520 [extracellular] + pmet_PCHOLN225_HSABCt [cytosol] → ADP [cytosol] + H+ [cytosol] + Pi [cytosol] + 1-Docosapentenoylglycerophosphocholine (Delta 7, 10, 13, 16, 19), Sn1-Lpc (22:5)-W3 [extracellular]
   Genes: ATP8B1

3027. Transport of 1-Docosapentenoylglycerophosphocholine (Delta 7, 10, 13, 16, 19), Sn1-Lpc (22:5)-W3 (No2) (PCHOLN225_HSABCtNo2)
   2.1786e-06 prot_P98198 [extracellular] + pmet_PCHOLN225_HSABCt [cytosol] → ADP [cytosol] + H+ [cytosol] + Pi [cytosol] + 1-Docosapentenoylglycerophosphocholine (Delta 7, 10, 13, 16, 19), Sn1-Lpc (22:5)-W3 [extracellular]
   Genes: ATP8B2

3028. Transport of 1-Docosapentenoylglycerophosphocholine (Delta 7, 10, 13, 16, 19), Sn1-Lpc (22:5)-W3 (No3) (PCHOLN225_HSABCtNo3)
   2.1786e-06 prot_O95477 [extracellular] + pmet_PCHOLN225_HSABCt [cytosol] → ADP [cytosol] + H+ [cytosol] + Pi [cytosol] + 1-Docosapentenoylglycerophosphocholine (Delta 7, 10, 13, 16, 19), Sn1-Lpc (22:5)-W3 [extracellular]
   Genes: ABCA1

3029. Transport of 1-Docosapentenoylglycerophosphocholine (Delta 7, 10, 13, 16, 19), Sn1-Lpc (22:5)-W3 (No4) (PCHOLN225_HSABCtNo4)
   2.1786e-06 prot_O60312 [extracellular] + pmet_PCHOLN225_HSABCt [cytosol] → ADP [cytosol] + H+ [cytosol] + Pi [cytosol] + 1-Docosapentenoylglycerophosphocholine (Delta 7, 10, 13, 16, 19), Sn1-Lpc (22:5)-W3 [extracellular]
   Genes: ATP10A

3030. Transport of 1-Docosapentenoylglycerophosphocholine (Delta 4, 7, 10, 13, 16), Sn1-Lpc (22:5)-W6, Vescicular (PCHOLN2254_HSt1e), EC 3.6.3.44, 3.6.3.1
   1-Docosapentenoylglycerophosphocholine (Delta 4, 7, 10, 13, 16), Sn1-Lpc (22:5)-W6 [extracellular] → 1-Docosapentenoylglycerophosphocholine (Delta 4, 7, 10, 13, 16), Sn1-Lpc (22:5)-W6 [cytosol]

3031. Transport of 1-Docosapentenoylglycerophosphocholine (Delta 4, 7, 10, 13, 16), Sn1-Lpc (22:5)-W6 (arm) (arm_PCHOLN2254_HSABCt)
   ATP + H2O + 1-Docosapentenoylglycerophosphocholine (Delta 4, 7, 10, 13, 16), Sn1-Lpc (22:5)-W6 → pmet_PCHOLN2254_HSABCt  (cytosol)
   Genes: ATP8B1 or ATP8B2 or ABCA1 or ATP10A

3032. Transport of 1-Docosapentenoylglycerophosphocholine (Delta 4, 7, 10, 13, 16), Sn1-Lpc (22:5)-W6 (No1) (PCHOLN2254_HSABCtNo1)
   2.1786e-06 prot_O43520 [extracellular] + pmet_PCHOLN2254_HSABCt [cytosol] → ADP [cytosol] + H+ [cytosol] + Pi [cytosol] + 1-Docosapentenoylglycerophosphocholine (Delta 4, 7, 10, 13, 16), Sn1-Lpc (22:5)-W6 [extracellular]
   Genes: ATP8B1

3033. Transport of 1-Docosapentenoylglycerophosphocholine (Delta 4, 7, 10, 13, 16), Sn1-Lpc (22:5)-W6 (No2) (PCHOLN2254_HSABCtNo2)
   2.1786e-06 prot_P98198 [extracellular] + pmet_PCHOLN2254_HSABCt [cytosol] → ADP [cytosol] + H+ [cytosol] + Pi [cytosol] + 1-Docosapentenoylglycerophosphocholine (Delta 4, 7, 10, 13, 16), Sn1-Lpc (22:5)-W6 [extracellular]
   Genes: ATP8B2

3034. Transport of 1-Docosapentenoylglycerophosphocholine (Delta 4, 7, 10, 13, 16), Sn1-Lpc (22:5)-W6 (No3) (PCHOLN2254_HSABCtNo3)
   2.1786e-06 prot_O95477 [extracellular] + pmet_PCHOLN2254_HSABCt [cytosol] → ADP [cytosol] + H+ [cytosol] + Pi [cytosol] + 1-Docosapentenoylglycerophosphocholine (Delta 4, 7, 10, 13, 16), Sn1-Lpc (22:5)-W6 [extracellular]
   Genes: ABCA1

3035. Transport of 1-Docosapentenoylglycerophosphocholine (Delta 4, 7, 10, 13, 16), Sn1-Lpc (22:5)-W6 (No4) (PCHOLN2254_HSABCtNo4)
   2.1786e-06 prot_O60312 [extracellular] + pmet_PCHOLN2254_HSABCt [cytosol] → ADP [cytosol] + H+ [cytosol] + Pi [cytosol] + 1-Docosapentenoylglycerophosphocholine (Delta 4, 7, 10, 13, 16), Sn1-Lpc (22:5)-W6 [extracellular]
   Genes: ATP10A

3036. Transport of 1-Docosahexenoylglycerophosphocholine (Delta 4, 7, 10, 13, 16, 19), Sn1-Lpc (22:6), Vescicular (PCHLN225_HSt1e), EC 3.6.3.44, 3.6.3.1
   1-Docosahexenoylglycerophosphocholine (Delta 4, 7, 10, 13, 16, 19), Sn1-Lpc (22:6) [extracellular] → 1-Docosahexenoylglycerophosphocholine (Delta 4, 7, 10, 13, 16, 19), Sn1-Lpc (22:6) [cytosol]

3037. Transport of 1-Docosahexenoylglycerophosphocholine (Delta 4, 7, 10, 13, 16, 19), Sn1-Lpc (22:6) (arm) (arm_PCHLN225_HSABCt)
   ATP + H2O + 1-Docosahexenoylglycerophosphocholine (Delta 4, 7, 10, 13, 16, 19), Sn1-Lpc (22:6) → pmet_PCHLN225_HSABCt  (cytosol)
   Genes: ATP8B1 or ATP8B2 or ABCA1 or ATP10A

3038. Transport of 1-Docosahexenoylglycerophosphocholine (Delta 4, 7, 10, 13, 16, 19), Sn1-Lpc (22:6) (No1) (PCHLN225_HSABCtNo1)
   2.1786e-06 prot_O43520 [extracellular] + pmet_PCHLN225_HSABCt [cytosol] → ADP [cytosol] + H+ [cytosol] + Pi [cytosol] + 1-Docosahexenoylglycerophosphocholine (Delta 4, 7, 10, 13, 16, 19), Sn1-Lpc (22:6) [extracellular]
   Genes: ATP8B1

3039. Transport of 1-Docosahexenoylglycerophosphocholine (Delta 4, 7, 10, 13, 16, 19), Sn1-Lpc (22:6) (No2) (PCHLN225_HSABCtNo2)
   2.1786e-06 prot_P98198 [extracellular] + pmet_PCHLN225_HSABCt [cytosol] → ADP [cytosol] + H+ [cytosol] + Pi [cytosol] + 1-Docosahexenoylglycerophosphocholine (Delta 4, 7, 10, 13, 16, 19), Sn1-Lpc (22:6) [extracellular]
   Genes: ATP8B2

3040. Transport of 1-Docosahexenoylglycerophosphocholine (Delta 4, 7, 10, 13, 16, 19), Sn1-Lpc (22:6) (No3) (PCHLN225_HSABCtNo3)
   2.1786e-06 prot_O95477 [extracellular] + pmet_PCHLN225_HSABCt [cytosol] → ADP [cytosol] + H+ [cytosol] + Pi [cytosol] + 1-Docosahexenoylglycerophosphocholine (Delta 4, 7, 10, 13, 16, 19), Sn1-Lpc (22:6) [extracellular]
   Genes: ABCA1

3041. Transport of 1-Docosahexenoylglycerophosphocholine (Delta 4, 7, 10, 13, 16, 19), Sn1-Lpc (22:6) (No4) (PCHLN225_HSABCtNo4)
   2.1786e-06 prot_O60312 [extracellular] + pmet_PCHLN225_HSABCt [cytosol] → ADP [cytosol] + H+ [cytosol] + Pi [cytosol] + 1-Docosahexenoylglycerophosphocholine (Delta 4, 7, 10, 13, 16, 19), Sn1-Lpc (22:6) [extracellular]
   Genes: ATP10A

3042. Transport of 1-Lignocericylglycerophosphocholine (24:0), Lysopc A C24, Vescicular (PCHOLN264_HSt1e), EC 3.6.3.44, 3.6.3.1
   1-Lignocericylglycerophosphocholine (24:0), Lysopc A C24 [extracellular] → 1-Lignocericylglycerophosphocholine (24:0), Lysopc A C24 [cytosol]

3043. Transport of 1-Lignocericylglycerophosphocholine (24:0), Lysopc A C24 (arm) (arm_PCHOLN264_HSABCt)
   ATP + H2O + 1-Lignocericylglycerophosphocholine (24:0), Lysopc A C24 → pmet_PCHOLN264_HSABCt  (cytosol)
   Genes: ATP8B1 or ATP8B2 or ABCA1 or ATP10A

3044. Transport of 1-Lignocericylglycerophosphocholine (24:0), Lysopc A C24 (No1) (PCHOLN264_HSABCtNo1)
   2.1786e-06 prot_O43520 [extracellular] + pmet_PCHOLN264_HSABCt [cytosol] → ADP [cytosol] + H+ [cytosol] + Pi [cytosol] + 1-Lignocericylglycerophosphocholine (24:0), Lysopc A C24 [extracellular]
   Genes: ATP8B1

3045. Transport of 1-Lignocericylglycerophosphocholine (24:0), Lysopc A C24 (No2) (PCHOLN264_HSABCtNo2)
   2.1786e-06 prot_P98198 [extracellular] + pmet_PCHOLN264_HSABCt [cytosol] → ADP [cytosol] + H+ [cytosol] + Pi [cytosol] + 1-Lignocericylglycerophosphocholine (24:0), Lysopc A C24 [extracellular]
   Genes: ATP8B2

3046. Transport of 1-Lignocericylglycerophosphocholine (24:0), Lysopc A C24 (No3) (PCHOLN264_HSABCtNo3)
   2.1786e-06 prot_O95477 [extracellular] + pmet_PCHOLN264_HSABCt [cytosol] → ADP [cytosol] + H+ [cytosol] + Pi [cytosol] + 1-Lignocericylglycerophosphocholine (24:0), Lysopc A C24 [extracellular]
   Genes: ABCA1

3047. Transport of 1-Lignocericylglycerophosphocholine (24:0), Lysopc A C24 (No4) (PCHOLN264_HSABCtNo4)
   2.1786e-06 prot_O60312 [extracellular] + pmet_PCHOLN264_HSABCt [cytosol] → ADP [cytosol] + H+ [cytosol] + Pi [cytosol] + 1-Lignocericylglycerophosphocholine (24:0), Lysopc A C24 [extracellular]
   Genes: ATP10A

3048. Transport of 1-Oleoylglycerophosphocholine (Delta 9), Vescicular (PCHOLOLE_HSt1e), EC 3.6.3.44, 3.6.3.1
   1-Oleoylglycerophosphocholine (Delta 9) [extracellular] → 1-Oleoylglycerophosphocholine (Delta 9) [cytosol]

3049. Transport of 1-Oleoylglycerophosphocholine (Delta 9) (arm) (arm_PCHOLOLE_HSABCt)
   ATP + H2O + 1-Oleoylglycerophosphocholine (Delta 9) → pmet_PCHOLOLE_HSABCt  (cytosol)
   Genes: ATP8B1 or ATP8B2 or ABCA1 or ATP10A

3050. Transport of 1-Oleoylglycerophosphocholine (Delta 9) (No1) (PCHOLOLE_HSABCtNo1)
   2.1786e-06 prot_O43520 [extracellular] + pmet_PCHOLOLE_HSABCt [cytosol] → ADP [cytosol] + H+ [cytosol] + Pi [cytosol] + 1-Oleoylglycerophosphocholine (Delta 9) [extracellular]
   Genes: ATP8B1

3051. Transport of 1-Oleoylglycerophosphocholine (Delta 9) (No2) (PCHOLOLE_HSABCtNo2)
   2.1786e-06 prot_P98198 [extracellular] + pmet_PCHOLOLE_HSABCt [cytosol] → ADP [cytosol] + H+ [cytosol] + Pi [cytosol] + 1-Oleoylglycerophosphocholine (Delta 9) [extracellular]
   Genes: ATP8B2

3052. Transport of 1-Oleoylglycerophosphocholine (Delta 9) (No3) (PCHOLOLE_HSABCtNo3)
   2.1786e-06 prot_O95477 [extracellular] + pmet_PCHOLOLE_HSABCt [cytosol] → ADP [cytosol] + H+ [cytosol] + Pi [cytosol] + 1-Oleoylglycerophosphocholine (Delta 9) [extracellular]
   Genes: ABCA1

3053. Transport of 1-Oleoylglycerophosphocholine (Delta 9) (No4) (PCHOLOLE_HSABCtNo4)
   2.1786e-06 prot_O60312 [extracellular] + pmet_PCHOLOLE_HSABCt [cytosol] → ADP [cytosol] + H+ [cytosol] + Pi [cytosol] + 1-Oleoylglycerophosphocholine (Delta 9) [extracellular]
   Genes: ATP10A

3054. Transport of 1-Palmitoylglycerophosphocholine, Vescicular (PEPALM_HSt1e), EC 3.6.3.44, 3.6.3.1
   1-Palmitoylglycerophosphocholine [extracellular] → 1-Palmitoylglycerophosphocholine [cytosol]

3055. Transport of 1-Palmitoylglycerophosphocholine (arm) (arm_PEPALM_HSASBCt)
   ATP + H2O + 1-Palmitoylglycerophosphocholine → pmet_PEPALM_HSASBCt  (cytosol)
   Genes: ATP8B1 or ATP8B2 or ABCA1 or ATP10A

3056. Transport of 1-Palmitoylglycerophosphocholine (No1) (PEPALM_HSASBCtNo1)
   2.1786e-06 prot_O43520 [extracellular] + pmet_PEPALM_HSASBCt [cytosol] → ADP [cytosol] + H+ [cytosol] + Pi [cytosol] + 1-Palmitoylglycerophosphocholine [extracellular]
   Genes: ATP8B1

3057. Transport of 1-Palmitoylglycerophosphocholine (No2) (PEPALM_HSASBCtNo2)
   2.1786e-06 prot_P98198 [extracellular] + pmet_PEPALM_HSASBCt [cytosol] → ADP [cytosol] + H+ [cytosol] + Pi [cytosol] + 1-Palmitoylglycerophosphocholine [extracellular]
   Genes: ATP8B2

3058. Transport of 1-Palmitoylglycerophosphocholine (No3) (PEPALM_HSASBCtNo3)
   2.1786e-06 prot_O95477 [extracellular] + pmet_PEPALM_HSASBCt [cytosol] → ADP [cytosol] + H+ [cytosol] + Pi [cytosol] + 1-Palmitoylglycerophosphocholine [extracellular]
   Genes: ABCA1

3059. Transport of 1-Palmitoylglycerophosphocholine (No4) (PEPALM_HSASBCtNo4)
   2.1786e-06 prot_O60312 [extracellular] + pmet_PEPALM_HSASBCt [cytosol] → ADP [cytosol] + H+ [cytosol] + Pi [cytosol] + 1-Palmitoylglycerophosphocholine [extracellular]
   Genes: ATP10A

3060. Transport of 1-Palmitoleoylglycerophosphocholine (Delta 9), Vescicular (PCHOLPALME-HSt1e), EC 3.6.3.44, 3.6.3.1
   1-Palmitoleoylglycerophosphocholine (Delta 9) [extracellular] → 1-Palmitoleoylglycerophosphocholine (Delta 9) [cytosol]

3061. Transport of 1-Palmitoleoylglycerophosphocholine (Delta 9) (arm) (arm_PCHOLPALME-HSABCt)
   ATP + H2O + 1-Palmitoleoylglycerophosphocholine (Delta 9) → pmet_PCHOLPALME-HSABCt  (cytosol)
   Genes: ATP8B1 or ATP8B2 or ABCA1 or ATP10A

3062. Transport of 1-Palmitoleoylglycerophosphocholine (Delta 9) (No1) (PCHOLPALME-HSABCtNo1)
   2.1786e-06 prot_O43520 [extracellular] + pmet_PCHOLPALME-HSABCt [cytosol] → ADP [cytosol] + H+ [cytosol] + Pi [cytosol] + 1-Palmitoleoylglycerophosphocholine (Delta 9) [extracellular]
   Genes: ATP8B1

3063. Transport of 1-Palmitoleoylglycerophosphocholine (Delta 9) (No2) (PCHOLPALME-HSABCtNo2)
   2.1786e-06 prot_P98198 [extracellular] + pmet_PCHOLPALME-HSABCt [cytosol] → ADP [cytosol] + H+ [cytosol] + Pi [cytosol] + 1-Palmitoleoylglycerophosphocholine (Delta 9) [extracellular]
   Genes: ATP8B2

3064. Transport of 1-Palmitoleoylglycerophosphocholine (Delta 9) (No3) (PCHOLPALME-HSABCtNo3)
   2.1786e-06 prot_O95477 [extracellular] + pmet_PCHOLPALME-HSABCt [cytosol] → ADP [cytosol] + H+ [cytosol] + Pi [cytosol] + 1-Palmitoleoylglycerophosphocholine (Delta 9) [extracellular]
   Genes: ABCA1

3065. Transport of 1-Palmitoleoylglycerophosphocholine (Delta 9) (No4) (PCHOLPALME-HSABCtNo4)
   2.1786e-06 prot_O60312 [extracellular] + pmet_PCHOLPALME-HSABCt [cytosol] → ADP [cytosol] + H+ [cytosol] + Pi [cytosol] + 1-Palmitoleoylglycerophosphocholine (Delta 9) [extracellular]
   Genes: ATP10A

3066. Transport of 1-Stearoylglycerophosphocholine, Vescicular (PCHOLSTE_HSt1e), EC 3.6.3.44, 3.6.3.1
   1-Stearoylglycerophosphocholine [extracellular] → 1-Stearoylglycerophosphocholine [cytosol]

3067. Transport of 1-Stearoylglycerophosphocholine (arm) (arm_PCHOLSTE_HSABCt)
   ATP + H2O + 1-Stearoylglycerophosphocholine → pmet_PCHOLSTE_HSABCt  (cytosol)
   Genes: ATP8B1 or ATP8B2 or ABCA1 or ATP10A

3068. Transport of 1-Stearoylglycerophosphocholine (No1) (PCHOLSTE_HSABCtNo1)
   2.1786e-06 prot_O43520 [extracellular] + pmet_PCHOLSTE_HSABCt [cytosol] → ADP [cytosol] + H+ [cytosol] + Pi [cytosol] + 1-Stearoylglycerophosphocholine [extracellular]
   Genes: ATP8B1

3069. Transport of 1-Stearoylglycerophosphocholine (No2) (PCHOLSTE_HSABCtNo2)
   2.1786e-06 prot_P98198 [extracellular] + pmet_PCHOLSTE_HSABCt [cytosol] → ADP [cytosol] + H+ [cytosol] + Pi [cytosol] + 1-Stearoylglycerophosphocholine [extracellular]
   Genes: ATP8B2

3070. Transport of 1-Stearoylglycerophosphocholine (No3) (PCHOLSTE_HSABCtNo3)
   2.1786e-06 prot_O95477 [extracellular] + pmet_PCHOLSTE_HSABCt [cytosol] → ADP [cytosol] + H+ [cytosol] + Pi [cytosol] + 1-Stearoylglycerophosphocholine [extracellular]
   Genes: ABCA1

3071. Transport of 1-Stearoylglycerophosphocholine (No4) (PCHOLSTE_HSABCtNo4)
   2.1786e-06 prot_O60312 [extracellular] + pmet_PCHOLSTE_HSABCt [cytosol] → ADP [cytosol] + H+ [cytosol] + Pi [cytosol] + 1-Stearoylglycerophosphocholine [extracellular]
   Genes: ATP10A

3072. Transport of 1-Didecanoylglycerophosphoethanolamine (C12:0 Pe), Vescicular (PE12_HSt1e), EC 3.6.3.44, 3.6.3.1
   1-Didecanoylglycerophosphoethanolamine (C12:0 Pe) [extracellular] → 1-Didecanoylglycerophosphoethanolamine (C12:0 Pe) [cytosol]

3073. Transport of 1-Didecanoylglycerophosphoethanolamine (C12:0 Pe) (arm) (arm_PE12_HSABCt)
   ATP + H2O + 1-Didecanoylglycerophosphoethanolamine (C12:0 Pe) → pmet_PE12_HSABCt  (cytosol)
   Genes: ATP11A or ATP11C

3074. Transport of 1-Didecanoylglycerophosphoethanolamine (C12:0 Pe) (No1) (PE12_HSABCtNo1)
   pmet_PE12_HSABCt [cytosol] + 2.1786e-06 prot_P98196 [extracellular] → ADP [cytosol] + H+ [cytosol] + Pi [cytosol] + 1-Didecanoylglycerophosphoethanolamine (C12:0 Pe) [extracellular]
   Genes: ATP11A

3075. Transport of 1-Didecanoylglycerophosphoethanolamine (C12:0 Pe) (No2) (PE12_HSABCtNo2)
   pmet_PE12_HSABCt [cytosol] + 2.1786e-06 prot_Q8NB49 [extracellular] → ADP [cytosol] + H+ [cytosol] + Pi [cytosol] + 1-Didecanoylglycerophosphoethanolamine (C12:0 Pe) [extracellular]
   Genes: ATP11C

3076. Transport of 1-Tridecanoylglycerophosphoethanolamine (C13:0 Pe), Vescicular (Pe13_HSt1e), EC 3.6.3.44, 3.6.3.1
   1-Tridecanoylglycerophosphoethanolamine (C13:0 Pe) [extracellular] → 1-Tridecanoylglycerophosphoethanolamine (C13:0 Pe) [cytosol]

3077. Transport of 1-Tridecanoylglycerophosphoethanolamine (C13:0 Pe) (arm) (arm_Pe13_HSABCt)
   ATP + H2O + 1-Tridecanoylglycerophosphoethanolamine (C13:0 Pe) → pmet_Pe13_HSABCt  (cytosol)
   Genes: ATP11A or ATP11C

3078. Transport of 1-Tridecanoylglycerophosphoethanolamine (C13:0 Pe) (No1) (Pe13_HSABCtNo1)
   2.1786e-06 prot_P98196 [extracellular] + pmet_Pe13_HSABCt [cytosol] → ADP [cytosol] + H+ [cytosol] + Pi [cytosol] + 1-Tridecanoylglycerophosphoethanolamine (C13:0 Pe) [extracellular]
   Genes: ATP11A

3079. Transport of 1-Tridecanoylglycerophosphoethanolamine (C13:0 Pe) (No2) (Pe13_HSABCtNo2)
   2.1786e-06 prot_Q8NB49 [extracellular] + pmet_Pe13_HSABCt [cytosol] → ADP [cytosol] + H+ [cytosol] + Pi [cytosol] + 1-Tridecanoylglycerophosphoethanolamine (C13:0 Pe) [extracellular]
   Genes: ATP11C

3080. Transport of 1-Myristoylglycerophosphoethanolamine (C14:0 Pe), Vescicular (PE14_HSt1e), EC 3.6.3.44, 3.6.3.1
   1-Myristoylglycerophosphoethanolamine (C14:0 Pe) [extracellular] → 1-Myristoylglycerophosphoethanolamine (C14:0 Pe) [cytosol]

3081. Transport of 1-Myristoylglycerophosphoethanolamine (C14:0 Pe) (arm) (arm_PE14_HSABCt)
   ATP + H2O + 1-Myristoylglycerophosphoethanolamine (C14:0 Pe) → pmet_PE14_HSABCt  (cytosol)
   Genes: ATP11A or ATP11C

3082. Transport of 1-Myristoylglycerophosphoethanolamine (C14:0 Pe) (No1) (PE14_HSABCtNo1)
   2.1786e-06 prot_P98196 [extracellular] + pmet_PE14_HSABCt [cytosol] → ADP [cytosol] + H+ [cytosol] + Pi [cytosol] + 1-Myristoylglycerophosphoethanolamine (C14:0 Pe) [extracellular]
   Genes: ATP11A

3083. Transport of 1-Myristoylglycerophosphoethanolamine (C14:0 Pe) (No2) (PE14_HSABCtNo2)
   2.1786e-06 prot_Q8NB49 [extracellular] + pmet_PE14_HSABCt [cytosol] → ADP [cytosol] + H+ [cytosol] + Pi [cytosol] + 1-Myristoylglycerophosphoethanolamine (C14:0 Pe) [extracellular]
   Genes: ATP11C

3084. Transport of 1-Pentadecanoylglycerophosphoethanolamine (C15:0 Pe), Vescicular (PE15_HSt1e), EC 3.6.3.44, 3.6.3.1
   1-Pentadecanoylglycerophosphoethanolamine (C15:0 Pe) [extracellular] → 1-Pentadecanoylglycerophosphoethanolamine (C15:0 Pe) [cytosol]

3085. Transport of 1-Pentadecanoylglycerophosphoethanolamine (C15:0 Pe) (arm) (arm_PE15_HSABCt)
   ATP + H2O + 1-Pentadecanoylglycerophosphoethanolamine (C15:0 Pe) → pmet_PE15_HSABCt  (cytosol)
   Genes: ATP11A or ATP11C

3086. Transport of 1-Pentadecanoylglycerophosphoethanolamine (C15:0 Pe) (No1) (PE15_HSABCtNo1)
   2.1786e-06 prot_P98196 [extracellular] + pmet_PE15_HSABCt [cytosol] → ADP [cytosol] + H+ [cytosol] + Pi [cytosol] + 1-Pentadecanoylglycerophosphoethanolamine (C15:0 Pe) [extracellular]
   Genes: ATP11A

3087. Transport of 1-Pentadecanoylglycerophosphoethanolamine (C15:0 Pe) (No2) (PE15_HSABCtNo2)
   2.1786e-06 prot_Q8NB49 [extracellular] + pmet_PE15_HSABCt [cytosol] → ADP [cytosol] + H+ [cytosol] + Pi [cytosol] + 1-Pentadecanoylglycerophosphoethanolamine (C15:0 Pe) [extracellular]
   Genes: ATP11C

3088. Transport of 1-Hexadecenoylglycerophosphoethanolamine (C16:1 Pe, Delta 9), Vescicular (PE161_HSt1e), EC 3.6.3.44, 3.6.3.1
   1-Hexadecenoylglycerophosphoethanolamine (C16:1 Pe, Delta 9) [extracellular] → 1-Hexadecenoylglycerophosphoethanolamine (C16:1 Pe, Delta 9) [cytosol]

3089. Transport of 1-Hexadecenoylglycerophosphoethanolamine (C16:1 Pe, Delta 9) (arm) (arm_PE161_HSABCt)
   ATP + H2O + 1-Hexadecenoylglycerophosphoethanolamine (C16:1 Pe, Delta 9) → pmet_PE161_HSABCt  (cytosol)
   Genes: ATP11A or ATP11C

3090. Transport of 1-Hexadecenoylglycerophosphoethanolamine (C16:1 Pe, Delta 9) (No1) (PE161_HSABCtNo1)
   2.1786e-06 prot_P98196 [extracellular] + pmet_PE161_HSABCt [cytosol] → ADP [cytosol] + H+ [cytosol] + Pi [cytosol] + 1-Hexadecenoylglycerophosphoethanolamine (C16:1 Pe, Delta 9) [extracellular]
   Genes: ATP11A

3091. Transport of 1-Hexadecenoylglycerophosphoethanolamine (C16:1 Pe, Delta 9) (No2) (PE161_HSABCtNo2)
   2.1786e-06 prot_Q8NB49 [extracellular] + pmet_PE161_HSABCt [cytosol] → ADP [cytosol] + H+ [cytosol] + Pi [cytosol] + 1-Hexadecenoylglycerophosphoethanolamine (C16:1 Pe, Delta 9) [extracellular]
   Genes: ATP11C

3092. Transport of 1-Heptadecanoylglycerophosphoethanolamine (C17:0 Pe), Vescicular (PE17_HSt1e), EC 3.6.3.44, 3.6.3.1
   1-Heptadecanoylglycerophosphoethanolamine (C17:0 Pe) [extracellular] → 1-Heptadecanoylglycerophosphoethanolamine (C17:0 Pe) [cytosol]

3093. Transport of 1-Heptadecanoylglycerophosphoethanolamine (C17:0 Pe) (arm) (arm_PE17_HSABCt)
   ATP + H2O + 1-Heptadecanoylglycerophosphoethanolamine (C17:0 Pe) → pmet_PE17_HSABCt  (cytosol)
   Genes: ATP11A or ATP11C

3094. Transport of 1-Heptadecanoylglycerophosphoethanolamine (C17:0 Pe) (No1) (PE17_HSABCtNo1)
   2.1786e-06 prot_P98196 [extracellular] + pmet_PE17_HSABCt [cytosol] → ADP [cytosol] + H+ [cytosol] + Pi [cytosol] + 1-Heptadecanoylglycerophosphoethanolamine (C17:0 Pe) [extracellular]
   Genes: ATP11A

3095. Transport of 1-Heptadecanoylglycerophosphoethanolamine (C17:0 Pe) (No2) (PE17_HSABCtNo2)
   2.1786e-06 prot_Q8NB49 [extracellular] + pmet_PE17_HSABCt [cytosol] → ADP [cytosol] + H+ [cytosol] + Pi [cytosol] + 1-Heptadecanoylglycerophosphoethanolamine (C17:0 Pe) [extracellular]
   Genes: ATP11C

3096. 1-Eicosatrienoylglycerophosphoethanolamine (Delta 11, 14, 17), Lpe (20:3), Vescicular (PE203_HSt1e), EC 3.6.3.44, 3.6.3.1
   1-Eicosatrienoylglycerophosphoethanolamine (Delta 11, 14, 17), Lpe (20:3) [extracellular] → 1-Eicosatrienoylglycerophosphoethanolamine (Delta 11, 14, 17), Lpe (20:3) [cytosol]

3097. 1-Eicosatrienoylglycerophosphoethanolamine (Delta 11, 14, 17), Lpe (20:3) (arm) (arm_PE203_HSABCt)
   ATP + H2O + 1-Eicosatrienoylglycerophosphoethanolamine (Delta 11, 14, 17), Lpe (20:3) → pmet_PE203_HSABCt  (cytosol)
   Genes: ATP11A or ATP11C

3098. 1-Eicosatrienoylglycerophosphoethanolamine (Delta 11, 14, 17), Lpe (20:3) (No1) (PE203_HSABCtNo1)
   2.1786e-06 prot_P98196 [extracellular] + pmet_PE203_HSABCt [cytosol] → ADP [cytosol] + H+ [cytosol] + Pi [cytosol] + 1-Eicosatrienoylglycerophosphoethanolamine (Delta 11, 14, 17), Lpe (20:3) [extracellular]
   Genes: ATP11A

3099. 1-Eicosatrienoylglycerophosphoethanolamine (Delta 11, 14, 17), Lpe (20:3) (No2) (PE203_HSABCtNo2)
   2.1786e-06 prot_Q8NB49 [extracellular] + pmet_PE203_HSABCt [cytosol] → ADP [cytosol] + H+ [cytosol] + Pi [cytosol] + 1-Eicosatrienoylglycerophosphoethanolamine (Delta 11, 14, 17), Lpe (20:3) [extracellular]
   Genes: ATP11C

3100. Transport of 1-Docosahexenoylglyceroethanolamine (Delta 4, 7, 10, 13, 16, 19), Lpe (22:6), Vescicular (PE226_HSt1e), EC 3.6.3.44, 3.6.3.1
   1-Docosahexenoylglyceroethanolamine (Delta 4, 7, 10, 13, 16, 19), Lpe (22:6) [extracellular] → 1-Docosahexenoylglyceroethanolamine (Delta 4, 7, 10, 13, 16, 19), Lpe (22:6) [cytosol]

3101. Transport of 1-Docosahexenoylglyceroethanolamine (Delta 4, 7, 10, 13, 16, 19), Lpe (22:6) (arm) (arm_PE226_HSABCt)
   ATP + H2O + 1-Docosahexenoylglyceroethanolamine (Delta 4, 7, 10, 13, 16, 19), Lpe (22:6) → pmet_PE226_HSABCt  (cytosol)
   Genes: ATP11A or ATP11C

3102. Transport of 1-Docosahexenoylglyceroethanolamine (Delta 4, 7, 10, 13, 16, 19), Lpe (22:6) (No1) (PE226_HSABCtNo1)
   2.1786e-06 prot_P98196 [extracellular] + pmet_PE226_HSABCt [cytosol] → ADP [cytosol] + H+ [cytosol] + Pi [cytosol] + 1-Docosahexenoylglyceroethanolamine (Delta 4, 7, 10, 13, 16, 19), Lpe (22:6) [extracellular]
   Genes: ATP11A

3103. Transport of 1-Docosahexenoylglyceroethanolamine (Delta 4, 7, 10, 13, 16, 19), Lpe (22:6) (No2) (PE226_HSABCtNo2)
   2.1786e-06 prot_Q8NB49 [extracellular] + pmet_PE226_HSABCt [cytosol] → ADP [cytosol] + H+ [cytosol] + Pi [cytosol] + 1-Docosahexenoylglyceroethanolamine (Delta 4, 7, 10, 13, 16, 19), Lpe (22:6) [extracellular]
   Genes: ATP11C

3104. Transport of 2-Linoleoylglycerophosphoethanolamine, Vescicular (PE2LINL_HSt1e), EC 3.6.3.44, 3.6.3.1
   2-Linoleoylglycerophosphoethanolamine [extracellular] → 2-Linoleoylglycerophosphoethanolamine [cytosol]

3105. Transport of 2-Linoleoylglycerophosphoethanolamine (arm) (arm_PE2LINL_HSABCt)
   ATP + H2O + 2-Linoleoylglycerophosphoethanolamine → pmet_PE2LINL_HSABCt  (cytosol)
   Genes: ATP11A or ATP11C

3106. Transport of 2-Linoleoylglycerophosphoethanolamine (No1) (PE2LINL_HSABCtNo1)
   2.1786e-06 prot_P98196 [extracellular] + pmet_PE2LINL_HSABCt [cytosol] → ADP [cytosol] + H+ [cytosol] + Pi [cytosol] + 2-Linoleoylglycerophosphoethanolamine [extracellular]
   Genes: ATP11A

3107. Transport of 2-Linoleoylglycerophosphoethanolamine (No2) (PE2LINL_HSABCtNo2)
   2.1786e-06 prot_Q8NB49 [extracellular] + pmet_PE2LINL_HSABCt [cytosol] → ADP [cytosol] + H+ [cytosol] + Pi [cytosol] + 2-Linoleoylglycerophosphoethanolamine [extracellular]
   Genes: ATP11C

3108. Transport of 1-Arachidonoyl-Sn-Glycero-3-Phosphoethanolamine, Vescicular (PEAR_HSt1e), EC 3.6.3.44, 3.6.3.1
   1-Arachidonoyl-Sn-Glycero-3-Phosphoethanolamine [extracellular] → 1-Arachidonoyl-Sn-Glycero-3-Phosphoethanolamine [cytosol]

3109. Transport of 1-Arachidonoyl-Sn-Glycero-3-Phosphoethanolamine (arm) (arm_PEAR_HSABCt)
   ATP + H2O + 1-Arachidonoyl-Sn-Glycero-3-Phosphoethanolamine → pmet_PEAR_HSABCt  (cytosol)
   Genes: ATP11A or ATP11C

3110. Transport of 1-Arachidonoyl-Sn-Glycero-3-Phosphoethanolamine (No1) (PEAR_HSABCtNo1)
   2.1786e-06 prot_P98196 [extracellular] + pmet_PEAR_HSABCt [cytosol] → ADP [cytosol] + H+ [cytosol] + Pi [cytosol] + 1-Arachidonoyl-Sn-Glycero-3-Phosphoethanolamine [extracellular]
   Genes: ATP11A

3111. Transport of 1-Arachidonoyl-Sn-Glycero-3-Phosphoethanolamine (No2) (PEAR_HSABCtNo2)
   2.1786e-06 prot_Q8NB49 [extracellular] + pmet_PEAR_HSABCt [cytosol] → ADP [cytosol] + H+ [cytosol] + Pi [cytosol] + 1-Arachidonoyl-Sn-Glycero-3-Phosphoethanolamine [extracellular]
   Genes: ATP11C

3112. Transport of 1-Dihomo-Linolenoylglycerophosphoethanolamine (20:3, Delta 8, 11, 14), Vescicular (PEDH203_HSt1e), EC 3.6.3.44, 3.6.3.1
   1-Dihomo-Linolenoylglycerophosphoethanolamine (20:3, Delta 8, 11, 14) [extracellular] → 1-Dihomo-Linolenoylglycerophosphoethanolamine (20:3, Delta 8, 11, 14) [cytosol]

3113. Transport of 1-Dihomo-Linolenoylglycerophosphoethanolamine (20:3, Delta 8, 11, 14) (arm) (arm_PEDH203_HSABCt)
   ATP + H2O + 1-Dihomo-Linolenoylglycerophosphoethanolamine (20:3, Delta 8, 11, 14) → pmet_PEDH203_HSABCt  (cytosol)
   Genes: ATP11A or ATP11C

3114. Transport of 1-Dihomo-Linolenoylglycerophosphoethanolamine (20:3, Delta 8, 11, 14) (No1) (PEDH203_HSABCtNo1)
   2.1786e-06 prot_P98196 [extracellular] + pmet_PEDH203_HSABCt [cytosol] → ADP [cytosol] + H+ [cytosol] + Pi [cytosol] + 1-Dihomo-Linolenoylglycerophosphoethanolamine (20:3, Delta 8, 11, 14) [extracellular]
   Genes: ATP11A

3115. Transport of 1-Dihomo-Linolenoylglycerophosphoethanolamine (20:3, Delta 8, 11, 14) (No2) (PEDH203_HSABCtNo2)
   2.1786e-06 prot_Q8NB49 [extracellular] + pmet_PEDH203_HSABCt [cytosol] → ADP [cytosol] + H+ [cytosol] + Pi [cytosol] + 1-Dihomo-Linolenoylglycerophosphoethanolamine (20:3, Delta 8, 11, 14) [extracellular]
   Genes: ATP11C

3116. Transport of 1-Linoleoylglycerophosphoethanolamine (Delta 9, 12), Vescicular (PELINL_HSt1e), EC 3.6.3.44, 3.6.3.1
   1-Linoleoylglycerophosphoethanolamine (Delta 9,12) [extracellular] → 1-Linoleoylglycerophosphoethanolamine (Delta 9,12) [cytosol]

3117. Transport of 1-Linoleoylglycerophosphoethanolamine (Delta 9, 12) (arm) (arm_PELINL_HSABCt)
   ATP + H2O + 1-Linoleoylglycerophosphoethanolamine (Delta 9,12) → pmet_PELINL_HSABCt  (cytosol)
   Genes: ATP11A or ATP11C

3118. Transport of 1-Linoleoylglycerophosphoethanolamine (Delta 9, 12) (No1) (PELINL_HSABCtNo1)
   2.1786e-06 prot_P98196 [extracellular] + pmet_PELINL_HSABCt [cytosol] → ADP [cytosol] + H+ [cytosol] + Pi [cytosol] + 1-Linoleoylglycerophosphoethanolamine (Delta 9,12) [extracellular]
   Genes: ATP11A

3119. Transport of 1-Linoleoylglycerophosphoethanolamine (Delta 9, 12) (No2) (PELINL_HSABCtNo2)
   2.1786e-06 prot_Q8NB49 [extracellular] + pmet_PELINL_HSABCt [cytosol] → ADP [cytosol] + H+ [cytosol] + Pi [cytosol] + 1-Linoleoylglycerophosphoethanolamine (Delta 9,12) [extracellular]
   Genes: ATP11C